GCF_964245125.1 (pascalaldo/bigg_models_data): Stickland Reaction
Organism: an organism or community that the file does not name
3 reactions and 3 genes.
The model file names no subsystems; reactions are grouped by the subsystem or pathway that their identifiers have in BiGG, VMH, KEGG or MetaCyc, so a group may be only a fragment of its pathway.

- 2-Oxoglutarate + D-Alanine ⇌ D-Glutamate + Pyruvate in the cytosol. D-alanine transaminase (EC 2.6.1.21), encoded by CLOINNGCF_964245125_18330 or CLOINNGCF_964245125_18410. Rhea 15869, 15870; KEGG R01148; MetaNetX MNXR95696.
- (S)-3-Methyl-2-oxopentanoate + CoA + 4 H+ + NAD+ → CO2 + 2-methylbutanoyl-CoA + NADH in the cytosol. OIVD2E, no gene assigned.
- Glycine betaine + Phosphate + Reduced thioredoxin + H+ → Acetyl phosphate + H2O + Trimethylamine + Oxidized thioredoxin in the cytosol. SR5, encoded by CLOINNGCF_964245125_05460.

Genes: CLOINNGCF_964245125_18330, CLOINNGCF_964245125_18410, CLOINNGCF_964245125_05460